Lysine metabolism in Penicillium chrysogenum
Subsystem of Penicillium chrysogenum genome-scale model (SysBioChalmers/RAVEN), a genome-scale metabolic model of Penicillium chrysogenum. It holds 10 reactions.

1. methylcitrate dehydratase (r0684), EC 4.2.1.79, 4.2.1.36
   but-1-ene-1,2,4-tricarboxylate + H2O <=> homocitrate  (mitochondria)

2. homoisocitrate hydro-lyase (r0685), EC 4.2.1.36
   but-1-ene-1,2,4-tricarboxylate + H2O <=> homoisocitrate  (mitochondria)

3. (1R,2S)-1-hydroxybutane-1,2,4-tricarboxylate:NAD+ oxidoreductase (decarboxylating) (r0688), EC 1.1.1.87
   homoisocitrate + NAD(+) => 2-oxoadipate + CO2 + NADH  (mitochondria)

4. L-2-aminoadipate:2-oxoglutarate aminotransferase (r0689), EC 2.6.1.39
   2-oxoadipate + L-glutamate <=> 2-oxoglutarate + L-2-aminoadipate  (mitochondria)

5. acetyl-CoA:2-oxoglutarate C-acetyltransferase (thioester-hydrolysing, carboxymethyl forming) (r0683), EC 2.3.3.14
   2-oxoglutarate + acetyl-CoA + H2O => coenzyme A + homocitrate  (mitochondria)

6. N6-(L-1,3-dicarboxypropyl)-L-lysine:NAD+ oxidoreductase (L-lysine-forming) (r0690), EC 1.5.1.7
   2-oxoglutarate + L-lysine + NADH <=> H2O + L-saccharopine + NAD(+)  (cytosol)

7. N6-(L-1,3-dicarboxypropyl)-L-lysine:NADP+ oxidoreductase (r0687), EC 1.5.1.10
   L-2-aminoadipate 6-semialdehyde + L-glutamate + NADPH <=> H2O + L-saccharopine + NADP(+)  (cytosol)

8. L-2-aminoadipate-6-semialdehyde:NADP+ 6-oxidoreductase (r0692), EC 1.2.1.31
   H2O + L-2-aminoadipate 6-semialdehyde + NADP(+) => L-2-aminoadipate + NADPH  (cytosol)

9. alpha-aminoadipate reductase (r0686), EC 1.2.1.31
   ATP + L-2-aminoadipate + NADPH => AMP + diphosphate + L-2-aminoadipate 6-semialdehyde + NADP(+)  (cytosol)

10. L-aspartate-4-semialdehyde hydro-lyase (adding pyruvate and cyclizing) (r0691), EC 4.2.1.52
   L-aspartate 4-semialdehyde + pyruvate => (S)-2,3-dihydrodipicolinate + 2 H2O  (cytosol)